Pinchuck2010 - Genome-scale metabolic network of Shewanella oneidensis (iSO783) (Unsaif/metabolic_modelling_advancements): Terpenoid backbone biosynthesis
Organism: Shewanella oneidensis MR-1
3 reactions and 2 genes.
The model file names no subsystems; reactions are grouped by the subsystem or pathway that their identifiers have in BiGG, VMH, KEGG or MetaCyc, so a group may be only a fragment of its pathway.

1. Geranylgeranyltranstransferase, EC 2.5.1.81
   ggdp + ipdp => pendp + ppi  (cytosol)
   Genes: SO3653

2. Trans pentaprenyltranstransferase, EC 2.5.1.-
   ipdp + pendp => hexdp + ppi  (cytosol)
   Genes: SO3653

3. Hydroxymethylglutaryl-CoA lyase, EC 4.1.3.4
   hmgcoa => acac + accoa  (cytosol)
   Genes: SO1893